# Cardiolipin Biosynthesis CL(13:0/i-15:0/a-17:0/i-22:0) (SMP0625173)

Organism: Rattus norvegicus
Category: Metabolite Pathway / Metabolic
Propagated by homology from SMP0197881

## Summary
Cardiolipin (CL) is an important component of the inner mitochondrial membrane where it constitutes about 20% of the total lipid composition. It is essential for the optimal function of numerous enzymes that are involved in mitochondrial energy metabolism (Wikipedia). Cardiolipin biosynthesis occurs mainly in the mitochondria, but there also exists an alternative synthesis route for CDP-diacylglycerol that takes place in the endoplasmic reticulum. This second route may supplement this pathway. All membrane-localized enzymes are coloured dark green in the image. First, dihydroxyacetone phosphate (or glycerone phosphate) from glycolysis is used by the cytosolic enzyme glycerol-3-phosphate dehydrogenase [NAD(+)] to synthesize sn-glycerol 3-phosphate. Second, the mitochondrial outer membrane enzyme glycerol-3-phosphate acyltransferase esterifies an acyl-group to the sn-1 position of sn-glycerol 3-phosphate to form 1-acyl-sn-glycerol 3-phosphate (lysophosphatidic acid or LPA). Third, the enzyme 1-acyl-sn-glycerol-3-phosphate acyltransferase converts LPA into phosphatidic acid (PA or 1,2-diacyl-sn-glycerol 3-phosphate) by esterifying an acyl-group to the sn-2 position of the glycerol backbone. PA is then transferred to the inner mitochondrial membrane to continue cardiolipin synthesis. Fourth, magnesium-dependent phosphatidate cytidylyltransferase catalyzes the conversion of PA into CDP-diacylglycerol. Fifth, CDP-diacylglycerol--glycerol-3-phosphate 3-phosphatidyltransferase synthesizes phosphatidylglycerophosphate (PGP). Sixth, phosphatidylglycerophosphatase and protein-tyrosine phosphatase dephosphorylates PGP to form phosphatidylglycerol (PG). Last, cardiolipin synthase catalyzes the synthesis of cardiolipin by transferring a phosphatidyl group from a second CDP-diacylglycerol to PG. It requires a divalent metal cation cofactor.

## References
PMID 15057822, PMID 22673903, PMID 15489334, PMID 15632090